Cardiolipin Biosynthesis CL(i-12:0/a-17:0/i-22:0/a-13:0) (SMP0050379, PW051287)

Organism: Homo sapiens
Category: Disease

Reactions
1. NADH + Dihydroxyacetone phosphate + Hydrogen Ion => NAD + Glycerol 3-phosphate; enzyme: Glycerol-3-phosphate dehydrogenase [NAD(+)], cytoplasmic (GPD1)
2. Isododecanoyl-CoA + Glycerol 3-phosphate => Coenzyme A + LPA(i-12:0/0:0); enzyme: Glycerol-3-phosphate acyltransferase 1, mitochondrial (GPAM)
3. LPA(i-12:0/0:0) + Anteisoheptadecanoyl-CoA => Coenzyme A + PA(i-12:0/a-17:0); enzyme: 1-acyl-sn-glycerol-3-phosphate acyltransferase epsilon (AGPAT5)
4. Cytidine triphosphate + PA(i-12:0/a-17:0) => CDP-DG(i-12:0/a-17:0) + Pyrophosphate; enzyme: Phosphatidate cytidylyltransferase 2 (CDS2); EC 2.7.7.41
5. CDP-DG(i-12:0/a-17:0) + Glycerol 3-phosphate => Cytidine monophosphate + PGP(i-12:0/a-17:0); enzyme: CDP-diacylglycerol--glycerol-3-phosphate 3-phosphatidyltransferase, mitochondrial (PGS1); EC 2.7.8.5
6. Water + PGP(i-12:0/a-17:0) => Phosphate + PG(i-12:0/a-17:0); enzyme: Phosphatidylglycerophosphatase and protein-tyrosine phosphatase 1 (PTPMT1)
7. CDP-DG(i-22:0/a-13:0) + PG(i-12:0/a-17:0) => CL(i-12:0/a-17:0/i-22:0/a-13:0) + Cytidine monophosphate; enzyme: Cardiolipin synthase (CRLS1)

Linked pathways
Glycolysis via Dihydroxyacetone phosphate

Proteins
Phosphatidate cytidylyltransferase 2 (CDS2, O95674); Cardiolipin synthase (CRLS1, Q9UJA2); CDP-diacylglycerol--glycerol-3-phosphate 3-phosphatidyltransferase, mitochondrial (PGS1, Q32NB8); Glycerol-3-phosphate acyltransferase 1, mitochondrial (GPAM, Q9HCL2); Glycerol-3-phosphate dehydrogenase [NAD(+)], cytoplasmic (GPD1, P21695); Phosphatidylglycerophosphatase and protein-tyrosine phosphatase 1 (PTPMT1, Q8WUK0); 1-acyl-sn-glycerol-3-phosphate acyltransferase epsilon (AGPAT5, Q9NUQ2)

Metabolites
Anteisoheptadecanoyl-CoA; CDP-DG(i-12:0/a-17:0); CDP-DG(i-22:0/a-13:0); CL(i-12:0/a-17:0/i-22:0/a-13:0); Coenzyme A; Cytidine monophosphate; Cytidine triphosphate; Dihydroxyacetone phosphate; Glycerol 3-phosphate; Hydrogen Ion; Isododecanoyl-CoA; LPA(i-12:0/0:0); NAD; NADH; PA(i-12:0/a-17:0); PG(i-12:0/a-17:0); PGP(i-12:0/a-17:0); Phosphate; Pyrophosphate; Water

Summary
Cardiolipin (CL) is an important component of the inner mitochondrial membrane where it constitutes about 20% of the total lipid composition. It is essential for the optimal function of numerous enzymes that are involved in mitochondrial energy metabolism. (Wikipedia) Cardiolipin biosynthesis occurs mainly in the mitochondria, but there also exists an alternative synthesis route for CDP-diacylglycerol that takes place in the endoplasmic reticulum. This second route may supplement this pathway. All membrane-localized enzymes are coloured dark green in the image. First, dihydroxyacetone phosphate (or glycerone phosphate) from glycolysis is used by the cytosolic enzyme glycerol-3-phosphate dehydrogenase [NAD(+)] to synthesize sn-glycerol 3-phosphate. Second, the mitochondrial outer membrane enzyme glycerol-3-phosphate acyltransferase esterifies an acyl-group to the sn-1 position of sn-glycerol 3-phosphate to form 1-acyl-sn-glycerol 3-phosphate (lysophosphatidic acid or LPA). Third, the enzyme 1-acyl-sn-glycerol-3-phosphate acyltransferase converts LPA into phosphatidic acid (PA or 1,2-diacyl-sn-glycerol 3-phosphate) by esterifying an acyl-group to the sn-2 position of the glycerol backbone. PA is then transferred to the inner mitochondrial membrane to continue cardiolipin synthesis. Fourth, magnesium-dependent phosphatidate cytidylyltransferase catalyzes the conversion of PA into CDP-diacylglycerol. Fifth, CDP-diacylglycerol--glycerol-3-phosphate 3-phosphatidyltransferase synthesizes phosphatidylglycerophosphate (PGP). Sixth, phosphatidylglycerophosphatase and protein-tyrosine phosphatase dephosphorylates PGP to form phosphatidylglycerol (PG). Last, cardiolipin synthase catalyzes the synthesis of cardiolipin by transferring a phosphatidyl group from a second CDP-diacylglycerol to PG. It requires a divalent metal cation cofactor. Newly synthesized cardiolipins undergo remodeling, a process carried out by the enzyme tafazzin. A mutated tafazzin gene disrupts this post-synthetic remodeling and causes Barth syndrome (BTHS), an X-linked human disease (PMID: 16973164). BTHS patients seem to lack acyl specificity and consequently, many potential cardiolipin species can exist (PMID: 16226238).

References
PMID 16678169, PMID 21173190, PMID 22409430, PMID 18238778, PMID 16460752, PMID 24549054, PMID 7772607, PMID 14702039, PMID 17974005